# Cardiolipin Biosynthesis CL(a-13:0/i-16:0/i-16:0/i-14:0) (SMP0046732, PW047638)

Organism: Homo sapiens
Category: Disease

## Description
Cardiolipin (CL) is an important component of the inner mitochondrial membrane where it constitutes about 20% of the total lipid composition. It is essential for the optimal function of numerous enzymes that are involved in mitochondrial energy metabolism. (Wikipedia) Cardiolipin biosynthesis occurs mainly in the mitochondria, but there also exists an alternative synthesis route for CDP-diacylglycerol that takes place in the endoplasmic reticulum. This second route may supplement this pathway. All membrane-localized enzymes are coloured dark green in the image. First, dihydroxyacetone phosphate (or glycerone phosphate) from glycolysis is used by the cytosolic enzyme glycerol-3-phosphate dehydrogenase [NAD(+)] to synthesize sn-glycerol 3-phosphate. Second, the mitochondrial outer membrane enzyme glycerol-3-phosphate acyltransferase esterifies an acyl-group to the sn-1 position of sn-glycerol 3-phosphate to form 1-acyl-sn-glycerol 3-phosphate (lysophosphatidic acid or LPA). Third, the enzyme 1-acyl-sn-glycerol-3-phosphate acyltransferase converts LPA into phosphatidic acid (PA or 1,2-diacyl-sn-glycerol 3-phosphate) by esterifying an acyl-group to the sn-2 position of the glycerol backbone. PA is then transferred to the inner mitochondrial membrane to continue cardiolipin synthesis. Fourth, magnesium-dependent phosphatidate cytidylyltransferase catalyzes the conversion of PA into CDP-diacylglycerol. Fifth, CDP-diacylglycerol--glycerol-3-phosphate 3-phosphatidyltransferase synthesizes phosphatidylglycerophosphate (PGP). Sixth, phosphatidylglycerophosphatase and protein-tyrosine phosphatase dephosphorylates PGP to form phosphatidylglycerol (PG). Last, cardiolipin synthase catalyzes the synthesis of cardiolipin by transferring a phosphatidyl group from a second CDP-diacylglycerol to PG. It requires a divalent metal cation cofactor. Newly synthesized cardiolipins undergo remodeling, a process carried out by the enzyme tafazzin. A mutated tafazzin gene disrupts this post-synthetic remodeling and causes Barth syndrome (BTHS), an X-linked human disease (PMID: 16973164). BTHS patients seem to lack acyl specificity and consequently, many potential cardiolipin species can exist (PMID: 16226238).

## Steps
1. NADH + Dihydroxyacetone phosphate + Hydrogen Ion => NAD + Glycerol 3-phosphate; catalysed by Glycerol-3-phosphate dehydrogenase [NAD(+)], cytoplasmic (GPD1)
2. Anteisotridecanoyl-CoA + Glycerol 3-phosphate => Coenzyme A + LPA(a-13:0/0:0); catalysed by Glycerol-3-phosphate acyltransferase 1, mitochondrial (GPAM)
3. Isohexadecanoyl-CoA + LPA(a-13:0/0:0) => Coenzyme A + PA(a-13:0/i-16:0); catalysed by 1-acyl-sn-glycerol-3-phosphate acyltransferase epsilon (AGPAT5)
4. Cytidine triphosphate + PA(a-13:0/i-16:0) => CDP-DG(a-13:0/i-16:0) + Pyrophosphate; catalysed by Phosphatidate cytidylyltransferase 2 (CDS2); EC 2.7.7.41
5. CDP-DG(a-13:0/i-16:0) + Glycerol 3-phosphate => Cytidine monophosphate + PGP(a-13:0/i-16:0); catalysed by CDP-diacylglycerol--glycerol-3-phosphate 3-phosphatidyltransferase, mitochondrial (PGS1); EC 2.7.8.5
6. Water + PGP(a-13:0/i-16:0) => Phosphate + PG(a-13:0/i-16:0); catalysed by Phosphatidylglycerophosphatase and protein-tyrosine phosphatase 1 (PTPMT1)
7. CDP-DG(i-16:0/i-14:0) + PG(a-13:0/i-16:0) => Cytidine monophosphate + CL(a-13:0/i-16:0/i-16:0/i-14:0); catalysed by Cardiolipin synthase (CRLS1)

## Linked pathways
Glycolysis via Dihydroxyacetone phosphate

## Proteins
Phosphatidate cytidylyltransferase 2 (CDS2, O95674); Cardiolipin synthase (CRLS1, Q9UJA2); CDP-diacylglycerol--glycerol-3-phosphate 3-phosphatidyltransferase, mitochondrial (PGS1, Q32NB8); Glycerol-3-phosphate acyltransferase 1, mitochondrial (GPAM, Q9HCL2); Glycerol-3-phosphate dehydrogenase [NAD(+)], cytoplasmic (GPD1, P21695); Phosphatidylglycerophosphatase and protein-tyrosine phosphatase 1 (PTPMT1, Q8WUK0); 1-acyl-sn-glycerol-3-phosphate acyltransferase epsilon (AGPAT5, Q9NUQ2)

## Metabolites
Anteisotridecanoyl-CoA; CDP-DG(a-13:0/i-16:0); CDP-DG(i-16:0/i-14:0); CL(a-13:0/i-16:0/i-16:0/i-14:0); Coenzyme A; Cytidine monophosphate; Cytidine triphosphate; Dihydroxyacetone phosphate; Glycerol 3-phosphate; Hydrogen Ion; Isohexadecanoyl-CoA; LPA(a-13:0/0:0); NAD; NADH; PA(a-13:0/i-16:0); PG(a-13:0/i-16:0); PGP(a-13:0/i-16:0); Phosphate; Pyrophosphate; Water

## References
PMID 16678169, PMID 21173190, PMID 22409430, PMID 18238778, PMID 16460752, PMID 24549054, PMID 7772607, PMID 14702039, PMID 17974005